A KEGG organism pathway
Organism: Arthrobacter sp. 24S4-2 (Prokaryotes > Bacteria > Actinomycetota > Arthrobacter)
Projected from a reference pathway through KEGG orthologs, so not all of it need apply to this organism.
Only part of this genome's gene assignments is listed here.

## Reaction sequence 1
Step 1: Dimethylallyl diphosphate + Isopentenyl diphosphate => Geranyl diphosphate. Dimethylallyl diphosphate + Isopentenyl diphosphate <=> Diphosphate + Geranyl diphosphate (R01658, EC 2.5.1.1). Catalysed by geranylgeranyl diphosphate synthase, type I: FCN77_08765.
Step 2: Geranyl diphosphate + Isopentenyl diphosphate => trans,trans-Farnesyl diphosphate. Geranyl diphosphate + Isopentenyl diphosphate <=> Diphosphate + trans,trans-Farnesyl diphosphate (R02003, EC 2.5.1.10). Catalysed by geranylgeranyl diphosphate synthase, type I: FCN77_08765.
Step 3: trans,trans-Farnesyl diphosphate + Isopentenyl diphosphate => Geranylgeranyl diphosphate. trans,trans-Farnesyl diphosphate + Isopentenyl diphosphate <=> Diphosphate + Geranylgeranyl diphosphate (R02061, EC 2.5.1.29). Catalysed by geranylgeranyl diphosphate synthase, type I: FCN77_08765.

## Further reactions
* D-Glyceraldehyde 3-phosphate + Pyruvate <=> 1-Deoxy-D-xylulose 5-phosphate. Pyruvate + D-Glyceraldehyde 3-phosphate <=> 1-Deoxy-D-xylulose 5-phosphate + CO2 (R05636, EC 2.2.1.7). Catalysed by 1-deoxy-D-xylulose-5-phosphate synthase: dxs (FCN77_09185).
* 2-C-Methyl-D-erythritol 4-phosphate => 4-(Cytidine 5'-diphospho)-2-C-methyl-D-erythritol. 2-C-Methyl-D-erythritol 4-phosphate + CTP <=> 4-(Cytidine 5'-diphospho)-2-C-methyl-D-erythritol + Diphosphate (R05633, EC 2.7.7.60). Catalysed by 2-C-methyl-D-erythritol 4-phosphate cytidylyltransferase: ispD (FCN77_04085).
* 2-C-Methyl-D-erythritol 2,4-cyclodiphosphate => 1-Hydroxy-2-methyl-2-butenyl 4-diphosphate. 2-C-Methyl-D-erythritol 2,4-cyclodiphosphate + 2 Reduced ferredoxin <=> 1-Hydroxy-2-methyl-2-butenyl 4-diphosphate + H2O + 2 Oxidized ferredoxin (R08689, EC 1.17.7.1). Catalysed by (E)-4-hydroxy-3-methylbut-2-enyl-diphosphate synthase: ispG (FCN77_07970).
* 2-C-Methyl-D-erythritol 2,4-cyclodiphosphate => 1-Hydroxy-2-methyl-2-butenyl 4-diphosphate. 1-Hydroxy-2-methyl-2-butenyl 4-diphosphate + H2O + Oxidized flavodoxin <=> 2-C-Methyl-D-erythritol 2,4-cyclodiphosphate + Reduced flavodoxin (R10859, EC 1.17.7.3). Catalysed by (E)-4-hydroxy-3-methylbut-2-enyl-diphosphate synthase: ispG.

This pathway is Terpenoid backbone biosynthesis - Arthrobacter sp. 24S4-2.
KEGG pathway artz00900
Class: Metabolism > Metabolism of terpenoids and polyketides

Terpenoids, also known as isoprenoids, are a large class of natural products consisting of isoprene (C5) units. There are two biosynthetic pathways, the mevalonate pathway and the non-mevalonate pathway or the MEP/DOXP pathway, for the terpenoid building blocks: isopentenyl diphosphate (IPP) and dimethylallyl diphosphate (DMAPP). The action of prenyltransferases then generates higher-order building blocks: geranyl diphosphate (GPP), farsenyl diphosphate (FPP), and geranylgeranyl diphosphate (GGPP), which are the precursors of monoterpenoids (C10), sesquiterpenoids (C15), and diterpenoids (C20), respectively. Condensation of these building blocks gives rise to the precursors of sterols (C30) and carotenoids (C40). The MEP/DOXP pathway is absent in higher animals and fungi, but in green plants the MEP/DOXP and mevalonate pathways co-exist in separate cellular compartments. The MEP/DOXP pathway, operating in the plastids, is responsible for the formation of essential oil monoterpenes and linalyl acetate, some sesquiterpenes, diterpenes, and carotenoids and phytol. The mevalonate pathway, operating in the cytosol, gives rise to triterpenes, sterols, and most sesquiterpenes.
